L-isoleucine biosynthesis II in Nostoc punctiforme
Subsystem of Nostoc-punctiforme (paromita98/RECONSTRUCTION-OF-GENOME-SCALE-METABOLIC-MODEL), a genome-scale metabolic model of Nostoc punctiforme. It holds 16 reactions and 7 genes.

reaction | equation | compartment | EC | gene rule | PMID
rxn00806_c0: L-Leucine:2-oxoglutarate aminotransferase | 2-Oxoglutarate + L-Leucine <=> L-Glutamate + 4MOP | cytosol | 2.6.1.42 | - | -
rxn00903_c0: L-Valine:2-oxoglutarate aminotransferase | 2-Oxoglutarate + L-Valine <=> L-Glutamate + 3-Methyl-2-oxobutanoate | cytosol | 2.6.1.42 | - | -
rxn01575_c0: L-Isoleucine:2-oxoglutarate aminotransferase | 2-Oxoglutarate + L-Isoleucine <=> L-Glutamate + 3MOP | cytosol | 2.6.1.42 | - | -
rxn00898_c0: 2,3-Dihydroxy-3-methylbutanoate hydro-lyase | 2,3-Dihydroxy-isovalerate => H2O + 3-Methyl-2-oxobutanoate | cytosol | 4.2.1.9 | NC_010628_1_4774018_4772348 | -
rxn02749_c0: (R)-2-Methylmalate hydro-lyase | D-Citramalate <=> H2O + Citraconate | cytosol | 4.2.1.35 | NC_010628_1_212414_213814 or NC_010628_1_3053086_3054783 | -
rxn15467_c0: (R)-2,3-Dihydroxy-3-methylbutanoate hydro-lyase | (2R)-2,3-dihydroxy-3-methylbutanoate => H2O + 3-Methyl-2-oxobutanoate | cytosol | 4.2.1.9 | NC_010628_1_4774018_4772348 | -
rxn00003_c0: pyruvate:pyruvate acetaldehydetransferase (decarboxylating) | H+ + 2 Pyruvate => CO2 + ALCTT | cytosol | 2.2.1.6, 4.1.3.18 | NC_010628_1_2128811_2127060 or NC_010628_1_5748961_5747357 | -
rxn02185_c0: 2-Acetolactate pyruvate-lyase (carboxylating) | ALCTT + TPP <=> Pyruvate + 2-Hydroxyethyl-ThPP | cytosol | 2.2.1.6, 4.1.3.18 | NC_010628_1_2128811_2127060 or NC_010628_1_5748961_5747357 | -
rxn00011_c0: pyruvate:thiamin diphosphate acetaldehydetransferase (decarboxylating) | H+ + Pyruvate + TPP => CO2 + 2-Hydroxyethyl-ThPP | cytosol | 2.2.1.6, 4.1.3.18 | NC_010628_1_2128811_2127060 or NC_010628_1_5748961_5747357 or NC_010628_1_2590894_2592600 | -
rxn03194_c0: (S)-2-Aceto-2-hydroxybutanoate pyruvate-lyase (carboxylating) | 2-Hydroxyethyl-ThPP + 2-Oxobutyrate <=> TPP + 2-Aceto-2-hydroxybutanoate | cytosol | 2.2.1.6, 4.1.3.18 | NC_010628_1_2128811_2127060 or NC_010628_1_5748961_5747357 | -
rxn15491_c0: (S)-2-Acetolactate pyruvate-lyase (carboxylating) | TPP + (2S)-2-hydroxy-2-methyl-3-oxobutanoate <=> Pyruvate + 2-Hydroxyethyl-ThPP | cytosol | 2.2.1.6, 4.1.3.18 | NC_010628_1_2128811_2127060 or NC_010628_1_5748961_5747357 | -
rxn08043_c0: pyruvate:2-oxobutanoate acetaldehydetransferase (decarboxylating) | H+ + Pyruvate + 2-Oxobutyrate => CO2 + 2-Aceto-2-hydroxybutanoate | cytosol | 2.2.1.6, 4.1.3.18 | NC_010628_1_2128811_2127060 or NC_010628_1_5748961_5747357 | -
rxn08764_c0: ketol-acid reductoisomerase (2-Acetolactate) | H+ + NADPH + 2-Aceto-2-hydroxybutanoate <=> NADP + 2,3-Dihydroxy-3-methylvalerate | cytosol | 1.1.1.86, 1.1.1.89 | NC_010628_1_4558095_4559087 | -
rxn03437_c0: (R)-2,3-Dihydroxy-3-methylpentanoate hydro-lyase | 2,3-Dihydroxy-3-methylvalerate => H2O + 3MOP | cytosol | 4.2.1.9 | NC_010628_1_4774018_4772348 | -
rxn09889_c0: dihydroxy-acid dehydratase (2,3-dihydroxy-3-methylpentanoate) | 2,3-Dihydroxy-3-methylvalerate => H2O + (R)-2-Oxo-3-methylpentanoate | cytosol | 4.2.1.9 | NC_010628_1_4774018_4772348 | -
rxn15021_c0: pyruvate:pyruvate acetaldehydetransferase (decarboxylating) | H+ + 2 Pyruvate => CO2 + (2S)-2-hydroxy-2-methyl-3-oxobutanoate | cytosol | 2.2.1.6, 4.1.3.18 | NC_010628_1_2128811_2127060 or NC_010628_1_5748961_5747357 | -

Genes: NC_010628_1_2128811_2127060, NC_010628_1_5748961_5747357, NC_010628_1_2590894_2592600, NC_010628_1_4774018_4772348, NC_010628_1_212414_213814, NC_010628_1_3053086_3054783, NC_010628_1_4558095_4559087